A KEGG organism pathway
Organism: Lipotes vexillifer (Yangtze River dolphin) (Eukaryotes > Animals > Mammals > Artiodactyla)
Derived from the reference map by orthology, which does not show that the pathway is active here.

[Reaction sequence 1]
(1) beta-D-Glucose 6-phosphate <=> D-Glucono-1,5-lactone 6-phosphate. beta-D-Glucose 6-phosphate + NADP+ <=> D-Glucono-1,5-lactone 6-phosphate + NADPH + H+ (R02736, EC 1.1.1.363, 1.1.1.49). Catalysed by glucose-6-phosphate 1-dehydrogenase: G6PD (103074601). Alternatively: beta-D-Glucose 6-phosphate + NAD+ <=> D-Glucono-1,5-lactone 6-phosphate + NADH + H+ (R10907, EC 1.1.1.363). Catalysed by glucose-6-phosphate 1-dehydrogenase: G6PD.
(2) D-Glucono-1,5-lactone 6-phosphate <=> 6-Phospho-D-gluconate. D-Glucono-1,5-lactone 6-phosphate + H2O <=> 6-Phospho-D-gluconate (R02035, EC 3.1.1.31). Catalysed by 6-phosphogluconolactonase: PGLS (103078771).
(3) 6-Phospho-D-gluconate <=> D-Ribulose 5-phosphate. 6-Phospho-D-gluconate + NADP+ <=> D-Ribulose 5-phosphate + CO2 + NADPH + H+ (R01528, EC 1.1.1.44). Catalysed by 6-phosphogluconate dehydrogenase: PGD (103072604). Alternatively: 6-Phospho-D-gluconate + NAD+ <=> D-Ribulose 5-phosphate + CO2 + NADH + H+ (R10221, EC 1.1.1.343). Catalysed by 6-phosphogluconate dehydrogenase: PGD.
(4) D-Ribulose 5-phosphate <=> D-Xylulose 5-phosphate (R01529, EC 5.1.3.1). Catalysed by ribulose-phosphate 3-epimerase: RPE (103080657), 103091520.
(5) From the product of step 3: D-Ribulose 5-phosphate <=> D-Ribose 5-phosphate. D-Ribose 5-phosphate <=> D-Ribulose 5-phosphate (R01056, EC 5.3.1.6). Catalysed by ribose 5-phosphate isomerase A: RPIA (103068477).
(6) D-Ribose 5-phosphate + D-Xylulose 5-phosphate <=> Sedoheptulose 7-phosphate + D-Glyceraldehyde 3-phosphate. Sedoheptulose 7-phosphate + D-Glyceraldehyde 3-phosphate <=> D-Ribose 5-phosphate + D-Xylulose 5-phosphate (R01641, EC 2.2.1.1). Catalysed by transketolase: TKT (103073445), TKTL1 (103083835), TKTL2 (103084341).
(7) Sedoheptulose 7-phosphate + D-Glyceraldehyde 3-phosphate <=> D-Erythrose 4-phosphate + D-Fructose 6-phosphate (R08575, EC 2.2.1.2). Catalysed by transaldolase: TALDO1 (103078313).
(8) D-Erythrose 4-phosphate + D-Xylulose 5-phosphate <=> D-Fructose 6-phosphate + D-Glyceraldehyde 3-phosphate. D-Fructose 6-phosphate + D-Glyceraldehyde 3-phosphate <=> D-Erythrose 4-phosphate + D-Xylulose 5-phosphate (R01067, EC 2.2.1.1). Catalysed by transketolase: TKT, TKTL1, TKTL2.
(9) D-Fructose 6-phosphate <=> alpha-D-Glucose 6-phosphate. alpha-D-Glucose 6-phosphate <=> D-Fructose 6-phosphate (R13199, EC 5.3.1.9). Catalysed by glucose-6-phosphate isomerase: GPI (103086523).
(10) alpha-D-Glucose 6-phosphate <=> beta-D-Glucose 6-phosphate (R02739, EC 5.3.1.9). Catalysed by glucose-6-phosphate isomerase: GPI.

[Reaction sequence 2 (genes listed for only part of it)]
(1) CO2 + D-Ribulose 1,5-bisphosphate <=> 3-Phospho-D-glycerate. Reaction R00024. No gene is listed for this step.
(2) 3-Phospho-D-glycerate <=> 3-Phospho-D-glyceroyl phosphate. ATP + 3-Phospho-D-glycerate <=> ADP + 3-Phospho-D-glyceroyl phosphate (R01512, EC 2.7.2.3). Catalysed by phosphoglycerate kinase: PGK1 (103071243).
(3) 3-Phospho-D-glyceroyl phosphate <=> D-Glyceraldehyde 3-phosphate. D-Glyceraldehyde 3-phosphate + Orthophosphate + NAD+ <=> 3-Phospho-D-glyceroyl phosphate + NADH + H+ (R01061, EC 1.2.1.12). Catalysed by glyceraldehyde 3-phosphate dehydrogenase (phosphorylating): GAPDH (103073003), 103078790.
(4) D-Glyceraldehyde 3-phosphate <=> Glycerone phosphate (R01015, EC 5.3.1.1). Catalysed by triosephosphate isomerase (TIM): TPI1 (103088794).
(5) D-Glyceraldehyde 3-phosphate + Glycerone phosphate <=> D-Fructose 1,6-bisphosphate. D-Fructose 1,6-bisphosphate <=> Glycerone phosphate + D-Glyceraldehyde 3-phosphate (R01068, EC 4.1.2.13). Catalysed by fructose-bisphosphate aldolase, class I: ALDOA (103073389), ALDOC (103079576), ALDOB (103080126).
(6) D-Fructose 1,6-bisphosphate <=> D-Fructose 6-phosphate. D-Fructose 1,6-bisphosphate + H2O <=> D-Fructose 6-phosphate + Orthophosphate (R00762, EC 3.1.3.11). Catalysed by fructose-1,6-bisphosphatase I: FBP2 (103085574), FBP1 (103085849).
(7) D-Fructose 6-phosphate + D-Glyceraldehyde 3-phosphate <=> D-Erythrose 4-phosphate + D-Xylulose 5-phosphate. Reaction R01067 (TKT, TKTL1, TKTL2), as in step 8 of reaction sequence 1.
(8) D-Erythrose 4-phosphate + Glycerone phosphate <=> Sedoheptulose 1,7-bisphosphate. Sedoheptulose 1,7-bisphosphate <=> Glycerone phosphate + D-Erythrose 4-phosphate (R01829, EC 4.1.2.13). Catalysed by fructose-bisphosphate aldolase, class I: ALDOA, ALDOC, ALDOB.
(9) From the product of step 7: D-Erythrose 4-phosphate + D-Fructose 6-phosphate <=> Sedoheptulose 7-phosphate + D-Glyceraldehyde 3-phosphate. Reaction R08575 (TALDO1), as in step 7 of reaction sequence 1.
(10) From the product of step 8: Sedoheptulose 1,7-bisphosphate <=> Sedoheptulose 7-phosphate. Reaction R01845. No gene is listed for this step.
(11) Sedoheptulose 7-phosphate + D-Glyceraldehyde 3-phosphate <=> D-Ribose 5-phosphate + D-Xylulose 5-phosphate. Reaction R01641 (TKT, TKTL1, TKTL2), as in step 6 of reaction sequence 1.
(12) D-Ribose 5-phosphate <=> D-Ribulose 5-phosphate. Reaction R01056 (RPIA), as in step 5 of reaction sequence 1.
(13) From the product of step 11: D-Xylulose 5-phosphate <=> D-Ribulose 5-phosphate. Reaction R01529 (RPE, 103091520), as in step 4 of reaction sequence 1.
(14) D-Ribulose 5-phosphate <=> D-Ribulose 1,5-bisphosphate. Reaction R01523. No gene is listed for this step.

[Further reactions]
  Acetyl-CoA <=> Malonyl-CoA. ATP + Acetyl-CoA + HCO3- <=> ADP + Orthophosphate + Malonyl-CoA (R00742, EC 6.4.1.2). Catalysed by acetyl-CoA carboxylase / biotin carboxylase 2: ACACB (103089998); acetyl-CoA carboxylase / biotin carboxylase 1: ACACA (103091411).
  3-Hydroxypropionyl-CoA <=> Propenoyl-CoA. 3-Hydroxypropionyl-CoA <=> Propenoyl-CoA + H2O (R03045, EC 4.2.1.17). Catalysed by enoyl-CoA hydratase: ECHS1 (103087811); enoyl-CoA hydratase / 3-hydroxyacyl-CoA dehydrogenase / 3,2-trans-enoyl-CoA isomerase: EHHADH (103073756); enoyl-CoA hydratase / long-chain 3-hydroxyacyl-CoA dehydrogenase: HADHA (103086620).
  Propanoyl-CoA <=> (S)-Methylmalonyl-CoA. ATP + Propanoyl-CoA + HCO3- <=> ADP + Orthophosphate + (S)-Methylmalonyl-CoA (R01859, EC 6.4.1.3). Catalysed by propionyl-CoA carboxylase alpha subunit: PCCA (103079701); propionyl-CoA carboxylase beta subunit: PCCB (103069553).
  (S)-Methylmalonyl-CoA <=> (R)-Methylmalonyl-CoA. (R)-Methylmalonyl-CoA <=> (S)-Methylmalonyl-CoA (R02765, EC 5.1.99.1). Catalysed by methylmalonyl-CoA/ethylmalonyl-CoA epimerase: MCEE (103087556).
  (R)-Methylmalonyl-CoA <=> Succinyl-CoA (R00833, EC 5.4.99.2). Catalysed by methylmalonyl-CoA mutase: MMUT (103080380).
  Succinate <=> Fumarate. Quinone + Succinate <=> Hydroquinone + Fumarate (R02164, EC 1.3.5.1). Catalysed by succinate dehydrogenase (ubiquinone) flavoprotein subunit: SDHA (103090475); succinate dehydrogenase (ubiquinone) iron-sulfur subunit: SDHB (103078950); succinate dehydrogenase (ubiquinone) cytochrome b560 subunit: SDHC (103086971); succinate dehydrogenase (ubiquinone) membrane anchor subunit: SDHD (103087853).
  Fumarate <=> (S)-Malate. (S)-Malate <=> Fumarate + H2O (R01082, EC 4.2.1.2). Catalysed by fumarate hydratase, class II: FH (103089019).
  Crotonoyl-CoA <=> (S)-3-Hydroxybutanoyl-CoA. (S)-3-Hydroxybutanoyl-CoA <=> Crotonoyl-CoA + H2O (R03026, EC 4.2.1.17). Catalysed by enoyl-CoA hydratase: ECHS1; enoyl-CoA hydratase / 3-hydroxyacyl-CoA dehydrogenase / 3,2-trans-enoyl-CoA isomerase: EHHADH; enoyl-CoA hydratase / long-chain 3-hydroxyacyl-CoA dehydrogenase: HADHA.
  (S)-3-Hydroxybutanoyl-CoA <=> Acetoacetyl-CoA. (S)-3-Hydroxybutanoyl-CoA + NAD+ <=> Acetoacetyl-CoA + NADH + H+ (R01975, EC 1.1.1.35). Catalysed by 3-hydroxyacyl-CoA dehydrogenase: HADH (103069724); enoyl-CoA hydratase / 3-hydroxyacyl-CoA dehydrogenase / 3,2-trans-enoyl-CoA isomerase: EHHADH.
  Acetoacetyl-CoA <=> Acetyl-CoA. 2 Acetyl-CoA <=> CoA + Acetoacetyl-CoA (R00238, EC 2.3.1.9). Catalysed by acetyl-CoA C-acetyltransferase: ACAT1 (103069776), ACAT2 (103091665).
  Pyruvate <=> Oxaloacetate. ATP + Pyruvate + HCO3- <=> ADP + Orthophosphate + Oxaloacetate (R00344, EC 6.4.1.1). Catalysed by pyruvate carboxylase: PC (103070223).
  Oxaloacetate <=> (S)-Malate. (S)-Malate + NAD+ <=> Oxaloacetate + NADH + H+ (R00342, EC 1.1.1.37). Catalysed by malate dehydrogenase: MDH1 (103076659); malate dehydrogenase: MDH2 (103084096).
  2-Oxoglutarate <=> Isocitrate. Isocitrate + NADP+ <=> 2-Oxoglutarate + CO2 + NADPH + H+ (R00267, EC 1.1.1.42). Catalysed by isocitrate dehydrogenase: IDH2 (103070815), 103078558, IDH1 (103086010).
  Isocitrate <=> cis-Aconitate. Isocitrate <=> cis-Aconitate + H2O (R01900, EC 4.2.1.3). Catalysed by aconitate hydratase: ACO2 (103076808), ACO1 (103083353).
  cis-Aconitate <=> Citrate. Citrate <=> cis-Aconitate + H2O (R01325, EC 4.2.1.3). Catalysed by aconitate hydratase: ACO2, ACO1.
  Citrate <=> Acetyl-CoA. ATP + Citrate + CoA <=> ADP + Orthophosphate + Acetyl-CoA + Oxaloacetate (R00352, EC 2.3.3.8). Catalysed by ATP citrate (pro-S)-lyase: ACLY (103077497).
  (2S)-Ethylmalonyl-CoA <=> (2R)-Ethylmalonyl-CoA (R09979, EC 5.1.99.1). Catalysed by methylmalonyl-CoA/ethylmalonyl-CoA epimerase: MCEE.
  Oxaloacetate + Acetyl-CoA <=> Citrate. Citrate + CoA <=> Acetyl-CoA + H2O + Oxaloacetate (R00351, EC 2.3.3.1). Catalysed by citrate synthase: CS (103083001).
  Isocitrate <=> Oxalosuccinate. Isocitrate + NADP+ <=> Oxalosuccinate + NADPH + H+ (R01899, EC 1.1.1.42). Catalysed by isocitrate dehydrogenase: IDH2, 103078558, IDH1.
  Oxalosuccinate <=> 2-Oxoglutarate. Oxalosuccinate <=> 2-Oxoglutarate + CO2 (R00268, EC 1.1.1.42). Catalysed by isocitrate dehydrogenase: IDH2, 103078558, IDH1.
  2-Oxoglutarate <=> L-Glutamate. L-Glutamate + NADP+ + H2O <=> 2-Oxoglutarate + Ammonia + NADPH + H+ (R00248, EC 1.4.1.3). Catalysed by glutamate dehydrogenase (NAD(P)+): GLUD1 (103069836).
  Glutaryl-CoA <=> Crotonoyl-CoA. Glutaryl-CoA + Electron-transferring flavoprotein <=> Crotonoyl-CoA + Reduced electron-transferring flavoprotein + CO2 (R02488, EC 1.3.8.6). Catalysed by glutaryl-CoA dehydrogenase: GCDH (103083383).
  L-2-Aminoadipate <=> 2-Oxoadipate. L-2-Aminoadipate + 2-Oxoglutarate <=> 2-Oxoadipate + L-Glutamate (R01939, EC 2.6.1.39). Catalysed by kynurenine/2-aminoadipate aminotransferase: 103071573, AADAT (103077196).
  Glycine <=> L-Serine. 5,10-Methylenetetrahydrofolate + Glycine + H2O <=> Tetrahydrofolate + L-Serine (R00945, EC 2.1.2.1). Catalysed by glycine hydroxymethyltransferase: SHMT2 (103072453), SHMT1 (103076407).
  L-Serine <=> Hydroxypyruvate. L-Serine + Glyoxylate <=> Hydroxypyruvate + Glycine (R00588, EC 2.6.1.45). Catalysed by alanine-glyoxylate transaminase / serine-glyoxylate transaminase / serine-pyruvate transaminase: AGXT (103081833).
  Hydroxypyruvate <=> D-Glycerate. D-Glycerate + NAD+ <=> Hydroxypyruvate + NADH + H+ (R01388, EC 1.1.1.81). Catalysed by glyoxylate/hydroxypyruvate reductase: GRHPR (103071384).
  D-Glycerate <=> 2-Phospho-D-glycerate. D-Glycerate + ATP <=> 2-Phospho-D-glycerate + ADP (R08572, EC 2.7.1.165). Catalysed by glycerate 2-kinase: GLYCTK (103086242).
  2-Phospho-D-glycerate <=> Phosphoenolpyruvate. 2-Phospho-D-glycerate <=> Phosphoenolpyruvate + H2O (R00658, EC 4.2.1.11). Catalysed by enolase 1/2/3: ENO1 (103082581), ENO2 (103087527), ENO3 (103090227).
  5-Carboxy-2-pentenoyl-CoA <=> (3S)-3-Hydroxyadipyl-CoA. 5-Carboxy-2-pentenoyl-CoA + H2O <=> (3S)-3-Hydroxyadipyl-CoA (R06942, EC 4.2.1.17). Catalysed by enoyl-CoA hydratase: ECHS1; enoyl-CoA hydratase / 3-hydroxyacyl-CoA dehydrogenase / 3,2-trans-enoyl-CoA isomerase: EHHADH; enoyl-CoA hydratase / long-chain 3-hydroxyacyl-CoA dehydrogenase: HADHA.
  (3S)-3-Hydroxyadipyl-CoA <=> 3-Oxoadipyl-CoA. (3S)-3-Hydroxyadipyl-CoA + NAD+ <=> 3-Oxoadipyl-CoA + NADH + H+ (R06941, EC 1.1.1.35). Catalysed by 3-hydroxyacyl-CoA dehydrogenase: HADH; enoyl-CoA hydratase / 3-hydroxyacyl-CoA dehydrogenase / 3,2-trans-enoyl-CoA isomerase: EHHADH.
  Oxaloacetate <=> L-Aspartate. L-Aspartate + 2-Oxoglutarate <=> Oxaloacetate + L-Glutamate (R00355, EC 2.6.1.1). Catalysed by aspartate aminotransferase, cytoplasmic: GOT1L1 (103074183), GOT1 (103081202); aspartate aminotransferase, mitochondrial: GOT2 (103079267).
  Pyruvate <=> L-Alanine. L-Alanine + 2-Oxoglutarate <=> Pyruvate + L-Glutamate (R00258, EC 2.6.1.2). Catalysed by alanine transaminase: GPT (103077021), GPT2 (103082818).
  Acetate <=> Acetyl-CoA. ATP + Acetate + CoA <=> AMP + Diphosphate + Acetyl-CoA (R00235, EC 6.2.1.1). Catalysed by acetyl-CoA synthetase: ACSS1 (103073290), ACSS2 (103086968).
  Formate + Tetrahydrofolate <=> 10-Formyltetrahydrofolate. Tetrahydrofolate + Formate + ATP <=> ADP + Orthophosphate + 10-Formyltetrahydrofolate (R00943, EC 6.3.4.3). Catalysed by methylenetetrahydrofolate dehydrogenase (NADP+) / methenyltetrahydrofolate cyclohydrolase / formyltetrahydrofolate synthetase: MTHFD1 (103090767).
  10-Formyltetrahydrofolate <=> 5,10-Methenyltetrahydrofolate. 5,10-Methenyltetrahydrofolate + H2O <=> 10-Formyltetrahydrofolate + H+ (R01655, EC 3.5.4.9). Catalysed by methylenetetrahydrofolate dehydrogenase (NADP+) / methenyltetrahydrofolate cyclohydrolase / formyltetrahydrofolate synthetase: MTHFD1.
  5,10-Methenyltetrahydrofolate <=> 5,10-Methylenetetrahydrofolate. 5,10-Methylenetetrahydrofolate + NADP+ <=> 5,10-Methenyltetrahydrofolate + NADPH (R01220, EC 1.5.1.5). Catalysed by methylenetetrahydrofolate dehydrogenase (NADP+) / methenyltetrahydrofolate cyclohydrolase / formyltetrahydrofolate synthetase: MTHFD1.
  (2R)-3-Sulfolactate <=> 3-Sulfopyruvate. (2R)-3-Sulfolactate + NAD+ <=> 3-Sulfopyruvate + NADH + H+ (R07136, EC 1.1.1.37). Catalysed by malate dehydrogenase: MDH1; malate dehydrogenase: MDH2.
  3-Oxopropanoate <=> Acetyl-CoA. 3-Oxopropanoate + CoA + NAD+ <=> Acetyl-CoA + CO2 + NADH + H+ (R00705, EC 1.2.1.18, 1.2.1.27). Catalysed by malonate-semialdehyde dehydrogenase (acetylating) / methylmalonate-semialdehyde dehydrogenase: ALDH6A1 (103076565).
  3-Oxopropanoate <=> Acetyl-CoA. 3-Oxopropanoate + CoA + NADP+ <=> Acetyl-CoA + CO2 + NADPH + H+ (R00706, EC 1.2.1.18). Catalysed by malonate-semialdehyde dehydrogenase (acetylating) / methylmalonate-semialdehyde dehydrogenase: ALDH6A1.
  Glycerone <=> Glycerone phosphate. ATP + Glycerone <=> ADP + Glycerone phosphate (R01011, EC 2.7.1.29). Catalysed by triose/dihydroxyacetone kinase / FAD-AMP lyase (cyclizing): TKFC (103087760).
  D-Fructose 6-phosphate <=> D-Fructose 1,6-bisphosphate. ATP + D-Fructose 6-phosphate <=> ADP + D-Fructose 1,6-bisphosphate (R00756, EC 2.7.1.11). Catalysed by 6-phosphofructokinase 1: PFKP (103070954), PFKL (103081400), PFKM (103082377).
  (S)-Malate <=> Pyruvate + CO2. (S)-Malate + NADP+ <=> Pyruvate + CO2 + NADPH + H+ (R00216, EC 1.1.1.40). Catalysed by malate dehydrogenase (oxaloacetate-decarboxylating)(NADP+): ME1 (103070320), ME3 (103085853).
  Sulfate <=> Adenylyl sulfate. ATP + Sulfate <=> Diphosphate + Adenylyl sulfate (R00529, EC 2.7.7.4). Catalysed by 3'-phosphoadenosine 5'-phosphosulfate synthase: PAPSS1 (103070819), PAPSS2 (103079281).
  Adenylyl sulfate <=> 3'-Phosphoadenylyl sulfate. ATP + Adenylyl sulfate <=> ADP + 3'-Phosphoadenylyl sulfate (R00509, EC 2.7.1.25). Catalysed by 3'-phosphoadenosine 5'-phosphosulfate synthase: PAPSS1, PAPSS2.
  Acetaldehyde <=> Acetate. Acetaldehyde + NAD+ + H2O <=> Acetate + NADH + H+ (R00710, EC 1.2.1.3). Catalysed by aldehyde dehydrogenase (NAD+): ALDH1B1 (103074413), ALDH2 (103075877), ALDH3A2 (103083613), ALDH16A1 (103091039); aldehyde dehydrogenase family 9 member A1: ALDH9A1 (103080404); aldehyde dehydrogenase family 7 member A1: ALDH7A1 (103087111).
  Acetaldehyde <=> Acetate. Acetaldehyde + NADP+ + H2O <=> Acetate + NADPH + H+ (R00711, EC 1.2.1.5). Catalysed by aldehyde dehydrogenase (NAD(P)+): ALDH3B1 (103068962), ALDH3B2 (103078726), ALDH3A1 (103083340).
  Ethylene oxide <=> Ethylene glycol. Ethylene oxide + H2O <=> Ethylene glycol (R05842, EC 3.3.2.10). Catalysed by soluble epoxide hydrolase / lipid-phosphate phosphatase: EPHX2 (103082628).
  Glycolate <=> Glyoxylate. Glycolate + NADP+ <=> Glyoxylate + NADPH + H+ (R00465, EC 1.1.1.79). Catalysed by glyoxylate/hydroxypyruvate reductase: GRHPR.
  Glycolate <=> Glyoxylate. Glycolate + Oxygen <=> Glyoxylate + Hydrogen peroxide (R00475, EC 1.1.3.15). Catalysed by (S)-2-hydroxy-acid oxidase: HAO1 (103077020), HAO2 (103082766).
  Succinate <=> Succinyl-CoA. ITP + Succinate + CoA <=> IDP + Orthophosphate + Succinyl-CoA (R00727, EC 6.2.1.4). Catalysed by succinyl-CoA synthetase alpha subunit: SUCLG1 (103091630); succinyl-CoA synthetase beta subunit: SUCLA2 (103073630), 103077858.
  Fumarate + Acetoacetate <=> 4-Fumarylacetoacetate. Acetoacetate + Fumarate <=> 4-Fumarylacetoacetate + H2O (R01364, EC 3.7.1.2). Catalysed by fumarylacetoacetase: FAH (103073069).
  Pyruvate <=> Phosphoenolpyruvate. ATP + Pyruvate <=> ADP + Phosphoenolpyruvate (R00200, EC 2.7.1.40). Catalysed by pyruvate kinase: PKM (103073555).
  Pyruvate <=> Acetyl-CoA. Pyruvate + CoA + NAD+ <=> Acetyl-CoA + CO2 + NADH + H+ (R00209, EC 1.2.1.104). Catalysed by pyruvate dehydrogenase E1 component subunit alpha: PDHA1 (103089751); pyruvate dehydrogenase E1 component subunit beta: PDHB (103085112); dihydrolipoyl dehydrogenase: DLD (103072028); pyruvate dehydrogenase E2 component (dihydrolipoyllysine-residue acetyltransferase): DLAT (103089647).
  Succinate semialdehyde <=> Succinate. Succinate semialdehyde + NAD+ + H2O <=> Succinate + NADH + H+ (R00713, EC 1.2.1.24). Catalysed by succinate-semialdehyde dehydrogenase: ALDH5A1 (103088365).
  Oxaloacetate <=> Phosphoenolpyruvate. GTP + Oxaloacetate <=> GDP + Phosphoenolpyruvate + CO2 (R00431, EC 4.1.1.32). Catalysed by phosphoenolpyruvate carboxykinase (GTP): PCK1 (103082904), PCK2 (103089912).
  Oxaloacetate <=> Phosphoenolpyruvate. ITP + Oxaloacetate <=> IDP + Phosphoenolpyruvate + CO2 (R00726, EC 4.1.1.32). Catalysed by phosphoenolpyruvate carboxykinase (GTP): PCK1, PCK2.
  L-Glutamate <=> 2-Oxoglutarate. L-Glutamate + NAD+ + H2O <=> 2-Oxoglutarate + Ammonia + NADH + H+ (R00243, EC 1.4.1.3). Catalysed by glutamate dehydrogenase (NAD(P)+): GLUD1.
  2-Oxoglutarate <=> Succinyl-CoA. 2-Oxoglutarate + CoA + NAD+ <=> Succinyl-CoA + CO2 + NADH + H+ (R08549, EC 1.2.1.105). Catalysed by 2-oxoglutarate dehydrogenase E1 component: OGDH (103077670), OGDHL (103088492); dihydrolipoyl dehydrogenase: DLD; 2-oxoglutarate dehydrogenase E2 component (dihydrolipoamide succinyltransferase): DLST (103081514).
  L-Glutamate <=> 4-Aminobutanoate. L-Glutamate <=> 4-Aminobutanoate + CO2 (R00261, EC 4.1.1.15). Catalysed by glutamate decarboxylase: GAD1 (103075027), GAD2 (103086675).
  4-Aminobutanoate <=> Succinate semialdehyde. 4-Aminobutanoate + 2-Oxoglutarate <=> Succinate semialdehyde + L-Glutamate (R01648, EC 2.6.1.19). Catalysed by 4-aminobutyrate aminotransferase / (S)-3-amino-2-methylpropionate transaminase: ABAT (103074294).
  L-Glutamate <=> L-Glutamyl-tRNA(Glu). tRNA(Glu) + L-Glutamate + ATP <=> L-Glutamyl-tRNA(Glu) + Diphosphate + AMP (R05578, EC 6.1.1.17). Catalysed by glutamyl-tRNA synthetase: EARS2 (103088961); bifunctional glutamyl/prolyl-tRNA synthetase: EPRS1 (103086170).
  5-Aminolevulinate <=> Porphobilinogen. 2 5-Aminolevulinate <=> Porphobilinogen + 2 H2O (R00036, EC 4.2.1.24). Catalysed by porphobilinogen synthase: ALAD (103082907).
  Porphobilinogen <=> Hydroxymethylbilane. 4 Porphobilinogen + H2O <=> Hydroxymethylbilane + 4 Ammonia (R00084, EC 2.5.1.61). Catalysed by hydroxymethylbilane synthase: HMBS (103085243).
  Hydroxymethylbilane <=> Uroporphyrinogen III. Hydroxymethylbilane <=> Uroporphyrinogen III + H2O (R03165, EC 4.2.1.75). Catalysed by uroporphyrinogen-III synthase: UROS (103070979), 103086247.
  Isocitrate <=> 2-Oxoglutarate. Isocitrate + NAD+ <=> 2-Oxoglutarate + CO2 + NADH + H+ (R00709, EC 1.1.1.41). Catalysed by isocitrate dehydrogenase (NAD+): IDH3B (103072517), IDH3A (103087344), IDH3G (103091109).
  3-Phospho-D-glycerate <=> 3-Phosphonooxypyruvate. 3-Phospho-D-glycerate + NAD+ <=> 3-Phosphonooxypyruvate + NADH + H+ (R01513, EC 1.1.1.95). Catalysed by D-3-phosphoglycerate dehydrogenase / 2-oxoglutarate reductase: PHGDH (103083319).
  D-Ribose 5-phosphate <=> 5-Phospho-alpha-D-ribose 1-diphosphate. ATP + D-Ribose 5-phosphate <=> AMP + 5-Phospho-alpha-D-ribose 1-diphosphate (R01049, EC 2.7.6.1). Catalysed by ribose-phosphate pyrophosphokinase: PRPS1 (103082850), PRPS2 (103083309).
  L-Pipecolate <=> (S)-2,3,4,5-Tetrahydropyridine-2-carboxylate. L-Pipecolate + Oxygen <=> (S)-2,3,4,5-Tetrahydropyridine-2-carboxylate + Hydrogen peroxide (R02204, EC 1.5.3.7). Catalysed by sarcosine oxidase / L-pipecolate oxidase: PIPOX (103084303).
  L-2-Aminoadipate 6-semialdehyde <=> L-2-Aminoadipate. L-2-Aminoadipate 6-semialdehyde + NAD+ + H2O <=> L-2-Aminoadipate + NADH + H+ (R03102, EC 1.2.1.31). Catalysed by aldehyde dehydrogenase family 7 member A1: ALDH7A1.
  L-2-Aminoadipate 6-semialdehyde <=> L-2-Aminoadipate. L-2-Aminoadipate 6-semialdehyde + NADP+ + H2O <=> L-2-Aminoadipate + NADPH + H+ (R03103, EC 1.2.1.31). Catalysed by aldehyde dehydrogenase family 7 member A1: ALDH7A1.
  L-Serine <=> 5,10-Methylenetetrahydromethanopterin. L-Serine + 5,6,7,8-Tetrahydromethanopterin <=> 5,10-Methylenetetrahydromethanopterin + Glycine + H2O (R09099, EC 2.1.2.1). Catalysed by glycine hydroxymethyltransferase: SHMT2, SHMT1.
  2-Phospho-D-glycerate <=> 3-Phospho-D-glycerate (R01518, EC 5.4.2.11). Catalysed by 2,3-bisphosphoglycerate-dependent phosphoglycerate mutase: PGAM2 (103072968), PGAM1 (103085797); bisphosphoglycerate/phosphoglycerate mutase: BPGM (103089210).
  alpha-D-Glucose 6-phosphate <=> beta-D-Fructose 6-phosphate (R02740, EC 5.3.1.9). Catalysed by glucose-6-phosphate isomerase: GPI.
  Homogentisate <=> 4-Maleylacetoacetate. Homogentisate + Oxygen <=> 4-Maleylacetoacetate (R02519, EC 1.13.11.5). Catalysed by homogentisate 1,2-dioxygenase: HGD (103072362).
  4-Maleylacetoacetate <=> 4-Fumarylacetoacetate (R03181, EC 5.2.1.2). Catalysed by maleylacetoacetate isomerase: GSTZ1 (103090155).
  3-Fumarylpyruvate <=> Fumarate + Pyruvate. 3-Fumarylpyruvate + H2O <=> Fumarate + Pyruvate (R01085, EC 3.7.1.5). Catalysed by acylpyruvate hydrolase: FAHD1 (103068702).
  Gentisate aldehyde <=> 2,5-Dihydroxybenzoate. 2,5-Dihydroxybenzoate + Hydrogen peroxide <=> Gentisate aldehyde + Oxygen + H2O (R02657, EC 1.2.3.1). Catalysed by aldehyde oxidase: 103073473, 103073747.
  S-(Hydroxymethyl)glutathione <=> S-Formylglutathione. S-(Hydroxymethyl)glutathione + NAD+ <=> S-Formylglutathione + NADH + H+ (R06983, EC 1.1.1.284). Catalysed by S-(hydroxymethyl)glutathione dehydrogenase / alcohol dehydrogenase: ADH5 (103087112).
  S-Formylglutathione <=> Formate. S-Formylglutathione + H2O <=> Formate + Glutathione (R00527, EC 3.1.2.12). Catalysed by S-formylglutathione hydrolase: ESD (103074179).
  5-Methyltetrahydrofolate <=> 5,10-Methylenetetrahydrofolate. 5-Methyltetrahydrofolate + NADP+ <=> 5,10-Methylenetetrahydrofolate + NADPH + H+ (R01224, EC 1.5.1.53). Catalysed by methylenetetrahydrofolate reductase (NADPH): MTHFR (103079236).
  D-Gluconic acid <=> 6-Phospho-D-gluconate. ATP + D-Gluconic acid <=> ADP + 6-Phospho-D-gluconate (R01737, EC 2.7.1.12). Catalysed by gluconokinase: IDNK (103074276).
  Xanthine <=> Urate. Xanthine + NAD+ + H2O <=> Urate + NADH + H+ (R02103, EC 1.17.1.4). Catalysed by xanthine dehydrogenase/oxidase: XDH (103084498).
  Urate <=> 5-Hydroxyisourate. Urate + Oxygen + H2O <=> 5-Hydroxyisourate + Hydrogen peroxide (R02106, EC 1.7.3.3). Catalysed by urate oxidase: 103070467.
  5-Hydroxyisourate <=> 5-Hydroxy-2-oxo-4-ureido-2,5-dihydro-1H-imidazole-5-carboxylate. 5-Hydroxyisourate + H2O <=> 5-Hydroxy-2-oxo-4-ureido-2,5-dihydro-1H-imidazole-5-carboxylate (R06601, EC 3.5.2.17). Catalysed by 5-hydroxyisourate hydrolase: 103083179.
  Ammonia <=> L-Glutamine. ATP + L-Glutamate + Ammonia <=> ADP + Orthophosphate + L-Glutamine (R00253, EC 6.3.1.2). Catalysed by glutamine synthetase: GLUL (103069050).
  1,3,7-Trimethyluric acid <=> 3,6,8-Trimethylallantoin. 1,3,7-Trimethyluric acid + Oxygen + 2 H2O <=> 3,6,8-Trimethylallantoin + CO2 + Hydrogen peroxide (R07981, EC 1.7.3.3). Catalysed by urate oxidase: 103070467.
  3'-Phosphoadenylyl sulfate <=> Adenylyl sulfate. 3'-Phosphoadenylyl sulfate + H2O <=> Adenylyl sulfate + Orthophosphate (R00508, EC 3.1.3.7). Catalysed by 3'(2'), 5'-bisphosphate nucleotidase: BPNT1 (103086455); Golgi-resident PAP phosphatase: BPNT2 (103077117).
  Sulfite <=> Sulfate. Sulfite + Oxygen + H2O <=> Sulfate + Hydrogen peroxide (R00533, EC 1.8.3.1). Catalysed by sulfite oxidase: SUOX (103088239).
  Hydrogen sulfide <=> S-Sulfanylglutathione. Hydrogen sulfide + Glutathione + Quinone <=> S-Sulfanylglutathione + Hydroquinone (R11929, EC 1.8.5.8). Catalysed by eukaryotic sulfide quinone oxidoreductase: SQOR (103075323).
  S-Sulfanylglutathione <=> Sulfite. S-Sulfanylglutathione + Oxygen + H2O <=> Glutathione + Sulfite (R08678, EC 1.13.11.18). Catalysed by sulfur dioxygenase: ETHE1 (103088914).
  Methanethiol <=> Hydrogen sulfide. Methanethiol + Oxygen + H2O <=> Hydrogen sulfide + Formaldehyde + Hydrogen peroxide (R01851, EC 1.8.3.4). Catalysed by methanethiol oxidase: SELENBP1 (103084152).
  Thiosulfate <=> Sulfite. Thiosulfate + Cyanide ion <=> Sulfite + Thiocyanate (R01931, EC 2.8.1.1). Catalysed by thiosulfate/3-mercaptopyruvate sulfurtransferase: 103071604, MPST (103078651), TST (103079110).
  Carbamoyl phosphate <=> Ammonia + CO2. 2 ATP + Ammonia + CO2 + H2O <=> 2 ADP + Orthophosphate + Carbamoyl phosphate (R00149, EC 6.3.4.16). Catalysed by carbamoyl-phosphate synthase (ammonia): CPS1 (103079188).
  D-Glucose 1-phosphate <=> UDP-glucose. UTP + D-Glucose 1-phosphate <=> Diphosphate + UDP-glucose (R00289, EC 2.7.7.9). Catalysed by UTP--glucose-1-phosphate uridylyltransferase: UGP2 (103076210).
  UDP-glucose <=> UDP-glucuronate. UDP-glucose + H2O + 2 NAD+ <=> UDP-glucuronate + 2 NADH + 2 H+ (R00286, EC 1.1.1.22). Catalysed by UDPglucose 6-dehydrogenase: UGDH (103070599).
  O-Phospho-L-serine <=> L-Serine. O-Phospho-L-serine + H2O <=> L-Serine + Orthophosphate (R00582, EC 3.1.3.3). Catalysed by phosphoserine phosphatase: PSPH (103070183).
  Ethanol <=> Acetaldehyde. Ethanol + NADP+ <=> Acetaldehyde + NADPH + H+ (R00746, EC 1.1.1.2). Catalysed by alcohol dehydrogenase (NADP+): AKR1A1 (103076421).
  Ethanol <=> Acetaldehyde. Ethanol + NAD+ <=> Acetaldehyde + NADH + H+ (R00754, EC 1.1.1.1). Catalysed by S-(hydroxymethyl)glutathione dehydrogenase / alcohol dehydrogenase: ADH5.
  D-Fructose <=> D-Fructose 1-phosphate. ATP + D-Fructose <=> ADP + D-Fructose 1-phosphate (R00866, EC 2.7.1.3). Catalysed by ketohexokinase: KHK (103091631).
  D-Fructose 1-phosphate <=> Glycerone phosphate. D-Fructose 1-phosphate <=> Glycerone phosphate + D-Glyceraldehyde (R02568, EC 4.1.2.13). Catalysed by fructose-bisphosphate aldolase, class I: ALDOA, ALDOC, ALDOB.
  alpha-D-Glucose <=> beta-D-Glucose (R01602, EC 5.1.3.3). Catalysed by aldose 1-epimerase: GALM (103081349).
  D-Glucono-1,5-lactone <=> D-Gluconic acid. D-Glucono-1,5-lactone + H2O <=> D-Gluconic acid (R01519, EC 3.1.1.17). Catalysed by gluconolactonase: RGN (103086517).
  beta-D-Glucose <=> beta-D-Glucose 6-phosphate. ATP + beta-D-Glucose <=> ADP + beta-D-Glucose 6-phosphate (R01600, EC 2.7.1.1, 2.7.1.2). Catalysed by hexokinase: HK3 (103077114), HK2 (103078924), HK1 (103085238), HKDC1 (103085507); glucokinase: GCK (103074175).
  beta-D-Glucose <=> beta-D-Glucose 6-phosphate. beta-D-Glucose + ADP <=> beta-D-Glucose 6-phosphate + AMP (R09086, EC 2.7.1.147). Catalysed by ADP-dependent glucokinase: ADPGK (103082058).
  alpha-D-Glucose <=> alpha-D-Glucose 6-phosphate. ATP + alpha-D-Glucose <=> ADP + alpha-D-Glucose 6-phosphate (R01786, EC 2.7.1.1, 2.7.1.2). Catalysed by hexokinase: HK3, HK2, HK1, HKDC1; glucokinase: GCK.
  alpha-D-Glucose <=> alpha-D-Glucose 6-phosphate. alpha-D-Glucose + ADP <=> alpha-D-Glucose 6-phosphate + AMP (R09085, EC 2.7.1.147). Catalysed by ADP-dependent glucokinase: ADPGK.
  D-Glucose 1-phosphate <=> alpha-D-Glucose 6-phosphate (R00959, EC 5.4.2.2). Catalysed by phosphoglucomutase: PGM1 (103089811); phosphoglucomutase / phosphopentomutase: PGM2 (103074009).
  Butanoyl-CoA <=> Crotonoyl-CoA. Butanoyl-CoA + FAD <=> FADH2 + Crotonoyl-CoA (R01175, EC 1.3.8.1). Catalysed by butyryl-CoA dehydrogenase: ACADS (103083994).
  Benzoyl phosphate <=> Benzoate. Benzoyl phosphate + H2O <=> Benzoate + Orthophosphate (R01421, EC 3.6.1.7). Catalysed by acylphosphatase: 103068613, ACYP2 (103068934), ACYP1 (103083054), 103089061.
  Pyridoxal <=> 4-Pyridoxate. Pyridoxal + Oxygen + H2O <=> 4-Pyridoxate + Hydrogen peroxide (R01709, EC 1.2.3.1). Catalysed by aldehyde oxidase: 103073473, 103073747.
  Pyridoxamine <=> Pyridoxal. Pyridoxamine + H2O + Oxygen <=> Pyridoxal + Ammonia + Hydrogen peroxide (R01710, EC 1.4.3.5). Catalysed by pyridoxamine 5'-phosphate oxidase: PNPO (103086203).
  Pyridoxine <=> Pyridoxal. Pyridoxine + Oxygen <=> Pyridoxal + Hydrogen peroxide (R01711, EC 1.4.3.5). Catalysed by pyridoxamine 5'-phosphate oxidase: PNPO.
  (S)-Lactate <=> Pyruvate. (S)-Lactate + NAD+ <=> Pyruvate + NADH + H+ (R00703, EC 1.1.1.27). Catalysed by L-lactate dehydrogenase: LDHA (103068567), LDHC (103068840), LDHB (103075236).
  epsilon-Caprolactone <=> 6-Hydroxyhexanoic acid. epsilon-Caprolactone + H2O <=> 6-Hydroxyhexanoic acid (R03751, EC 3.1.1.17). Catalysed by gluconolactonase: RGN.
  6-Hydroxyhexanoic acid <=> Adipate semialdehyde. 6-Hydroxyhexanoic acid + NADP+ <=> Adipate semialdehyde + NADPH + H+ (R05231, EC 1.1.1.2). Catalysed by alcohol dehydrogenase (NADP+): AKR1A1.
  3-Hydroxy-3-(4-methylpent-3-en-1-yl)glutaryl-CoA <=> 7-Methyl-3-oxo-6-octenoyl-CoA. 3-Hydroxy-3-(4-methylpent-3-en-1-yl)glutaryl-CoA <=> 7-Methyl-3-oxo-6-octenoyl-CoA + Acetate (R08090, EC 4.1.3.4). Catalysed by hydroxymethylglutaryl-CoA lyase: HMGCL (103079315), HMGCLL1 (103090026).
  3-Hydroxy-5-methylhex-4-enoyl-CoA <=> 5-Methyl-3-oxo-4-hexenoyl-CoA. 3-Hydroxy-5-methylhex-4-enoyl-CoA + NAD+ <=> 5-Methyl-3-oxo-4-hexenoyl-CoA + NADH + H+ (R08094, EC 1.1.1.35). Catalysed by 3-hydroxyacyl-CoA dehydrogenase: HADH.
  O-Phospho-L-serine <=> 3-Phosphonooxypyruvate. O-Phospho-L-serine + 2-Oxoglutarate <=> 3-Phosphonooxypyruvate + L-Glutamate (R04173, EC 2.6.1.52). Catalysed by phosphoserine aminotransferase: PSAT1 (103068385).
  Protoanemonin <=> cis-Acetylacrylate. Protoanemonin + H2O <=> cis-Acetylacrylate (R05510, EC 3.1.1.45). Catalysed by carboxymethylenebutenolidase: CMBL (103070291).
  cis-4-Carboxymethylenebut-2-en-4-olide <=> 2-Maleylacetate. cis-4-Carboxymethylenebut-2-en-4-olide + H2O <=> 2-Maleylacetate (R03893, EC 3.1.1.45). Catalysed by carboxymethylenebutenolidase: CMBL.
  Chloroacetaldehyde <=> Chloroacetic acid. Chloroacetaldehyde + NAD+ + H2O <=> Chloroacetic acid + NADH + H+ (R05286, EC 1.2.1.3). Catalysed by aldehyde dehydrogenase (NAD+): ALDH1B1, ALDH2, ALDH3A2, ALDH16A1.
  trans-3-Chloro-2-propene-1-ol <=> trans-3-Chloroallyl aldehyde. trans-3-Chloro-2-propene-1-ol + NAD+ <=> trans-3-Chloroallyl aldehyde + NADH + H+ (R05233, EC 1.1.1.1). Catalysed by S-(hydroxymethyl)glutathione dehydrogenase / alcohol dehydrogenase: ADH5.
  trans-3-Chloroallyl aldehyde <=> trans-3-Chloroacrylic acid. trans-3-Chloroallyl aldehyde + H2O <=> trans-3-Chloroacrylic acid + 2 H+ (R05237, EC 1.2.1.3). Catalysed by aldehyde dehydrogenase (NAD+): ALDH1B1, ALDH2, ALDH3A2, ALDH16A1.
  cis-3-Chloro-2-propene-1-ol <=> cis-3-Chloroallyl aldehyde. cis-3-Chloro-2-propene-1-ol + NAD+ <=> cis-3-Chloroallyl aldehyde + NADH + H+ (R05234, EC 1.1.1.1). Catalysed by S-(hydroxymethyl)glutathione dehydrogenase / alcohol dehydrogenase: ADH5.
  cis-3-Chloroallyl aldehyde <=> cis-3-Chloroacrylic acid. cis-3-Chloroallyl aldehyde + H2O <=> cis-3-Chloroacrylic acid + 2 H+ (R05238, EC 1.2.1.3). Catalysed by aldehyde dehydrogenase (NAD+): ALDH1B1, ALDH2, ALDH3A2, ALDH16A1.
  Phenylacetaldehyde <=> Phenylacetic acid. Phenylacetaldehyde + NAD+ + H2O <=> Phenylacetic acid + NADH + H+ (R02536, EC 1.2.1.5). Catalysed by aldehyde dehydrogenase (NAD(P)+): ALDH3B1, ALDH3B2, ALDH3A1.
  Phenylacetaldehyde <=> Phenylacetic acid. Phenylacetaldehyde + NADP+ + H2O <=> Phenylacetic acid + NADPH + H+ (R02537, EC 1.2.1.5). Catalysed by aldehyde dehydrogenase (NAD(P)+): ALDH3B1, ALDH3B2, ALDH3A1.
  cis-2-Chloro-4-carboxymethylenebut-2-en-1,4-olide <=> 2-Chloromaleylacetate. cis-2-Chloro-4-carboxymethylenebut-2-en-1,4-olide + H2O <=> 2-Chloromaleylacetate (R05511, EC 3.1.1.45). Catalysed by carboxymethylenebutenolidase: CMBL.
  trans-4-Carboxymethylenebut-2-en-4-olide <=> 2-Maleylacetate. trans-4-Carboxymethylenebut-2-en-4-olide + H2O <=> 2-Maleylacetate (R06838, EC 3.1.1.45). Catalysed by carboxymethylenebutenolidase: CMBL.
  2,5-Dichloro-carboxymethylenebut-2-en-4-olide <=> 2,5-Dichloro-4-oxohex-2-enedioate. 2,5-Dichloro-carboxymethylenebut-2-en-4-olide + H2O <=> 2,5-Dichloro-4-oxohex-2-enedioate (R06835, EC 3.1.1.45). Catalysed by carboxymethylenebutenolidase: CMBL.
  1-Hydroxymethylnaphthalene <=> 1-Naphthaldehyde. 1-Hydroxymethylnaphthalene + NAD+ <=> 1-Naphthaldehyde + NADH + H+ (R06917, EC 1.1.1.1). Catalysed by S-(hydroxymethyl)glutathione dehydrogenase / alcohol dehydrogenase: ADH5.
  (2-Naphthyl)methanol <=> 2-Naphthaldehyde. (2-Naphthyl)methanol + NAD+ <=> 2-Naphthaldehyde + NADH + H+ (R06927, EC 1.1.1.1). Catalysed by S-(hydroxymethyl)glutathione dehydrogenase / alcohol dehydrogenase: ADH5.
  2,4-Diamino-6-nitrotoluene <=> 4-Acetamido-2-amino-6-nitrotoluene. 2,4-Diamino-6-nitrotoluene + Acetyl-CoA <=> 4-Acetamido-2-amino-6-nitrotoluene + CoA (R08036, EC 2.3.1.5). Catalysed by arylamine N-acetyltransferase: 103082317.
  5-Fluoromuconolactone <=> 2-Maleylacetate. 5-Fluoromuconolactone + H2O <=> 2-Maleylacetate + Hydrofluoric acid (R08120, EC 3.1.1.45). Catalysed by carboxymethylenebutenolidase: CMBL.
  4-Fluoromuconolactone <=> 2-Maleylacetate. 4-Fluoromuconolactone + H2O <=> 2-Maleylacetate + Hydrofluoric acid (R08121, EC 3.1.1.45). Catalysed by carboxymethylenebutenolidase: CMBL.
  L-Fucose <=> L-Fucono-1,5-lactone. L-Fucose + NAD+ <=> L-Fucono-1,5-lactone + NADH + H+ (R08926, EC 1.1.1.122). Catalysed by D-threo-aldose 1-dehydrogenase: HSD17B14 (103082521).
  L-Fuconate <=> 2-Dehydro-3-deoxy-L-fuconate. L-Fuconate <=> 2-Dehydro-3-deoxy-L-fuconate + H2O (R03688, EC 4.2.1.68). Catalysed by L-fuconate dehydratase: ENOSF1 (103071480).
  2,3,5-Trichlorodienelactone <=> 2,3,5-Trichloromaleylacetate. 2,3,5-Trichlorodienelactone + H2O <=> 2,3,5-Trichloromaleylacetate (R09136, EC 3.1.1.45). Catalysed by carboxymethylenebutenolidase: CMBL.
  3-Chloro-2-methyldienelactone <=> 3-Chloro-2-methylmaleylacetate. 3-Chloro-2-methyldienelactone + H2O <=> 3-Chloro-2-methylmaleylacetate (R09220, EC 3.1.1.45). Catalysed by carboxymethylenebutenolidase: CMBL.
  2-Chloro-5-methyl-cis-dienelactone <=> 2-Chloro-5-methylmaleylacetate. 2-Chloro-5-methyl-cis-dienelactone + H2O <=> 2-Chloro-5-methylmaleylacetate (R09222, EC 3.1.1.45). Catalysed by carboxymethylenebutenolidase: CMBL.

[Other genes on the map]
  AMACR (103082993): LOW QUALITY PROTEIN: alpha-methylacyl-CoA racemase [K01796; EC 5.1.99.4]
  FUOM (103068877): fucose mutarotase [K02431; EC 5.1.3.29]
  PDHX (103070404): dihydrolipoamide dehydrogenase-binding protein of pyruvate dehydrogenase complex [K13997]

Name of this pathway: Microbial metabolism in diverse environments - Lipotes vexillifer (Yangtze River dolphin)
KEGG pathway lve01120
Class: Pathway map

[Modules complete in this genome]
  Pentose phosphate pathway (Pentose phosphate cycle) (M00004)
  Pentose phosphate pathway, oxidative phase, glucose-6P => ribulose-5P (M00006)
  Pentose phosphate pathway, non-oxidative phase, fructose-6P => ribose-5P (M00007)
